Pathway: Peptidoglycan biosynthesis - Leptospira interrogans serovar Linhai
KEGG pathway lis00550
Organism: Leptospira interrogans serovar Linhai (Prokaryotes > Bacteria > Spirochaetota > Leptospira)
Genes are placed on KEGG's reference pathway by orthology. The organism may not use every step.
Class: Metabolism > Glycan biosynthesis and metabolism

[Reactions]
- UDP-N-acetyl-alpha-D-glucosamine => UDP-N-acetyl-3-(1-carboxyvinyl)-D-glucosamine. Phosphoenolpyruvate + UDP-N-acetyl-alpha-D-glucosamine <=> UDP-N-acetyl-3-(1-carboxyvinyl)-D-glucosamine + Orthophosphate (R00660, EC 2.5.1.7). Catalysed by UDP-N-acetylglucosamine 1-carboxyvinyltransferase: murA (LIL_13347).
- UDP-N-acetyl-3-(1-carboxyvinyl)-D-glucosamine => UDP-N-acetylmuramate. UDP-N-acetylmuramate + NAD+ <=> UDP-N-acetyl-3-(1-carboxyvinyl)-D-glucosamine + NADH + H+ (R03191, EC 1.3.1.98). Catalysed by UDP-N-acetylmuramate dehydrogenase: murB (LIL_13237).
- UDP-N-acetylmuramate => UDP-N-acetylmuramoyl-L-alanine. ATP + UDP-N-acetylmuramate + L-Alanine <=> ADP + Orthophosphate + UDP-N-acetylmuramoyl-L-alanine (R03193, EC 6.3.2.8). Catalysed by UDP-N-acetylmuramate--alanine ligase: murC1 (LIL_11986).
- UDP-N-acetylmuramoyl-L-alanine => UDP-N-acetylmuramoyl-L-alanyl-D-glutamate. ATP + UDP-N-acetylmuramoyl-L-alanine + D-Glutamate <=> ADP + Orthophosphate + UDP-N-acetylmuramoyl-L-alanyl-D-glutamate (R02783, EC 6.3.2.9). Catalysed by UDP-N-acetylmuramoylalanine--D-glutamate ligase: murD (LIL_12877).
- UDP-N-acetylmuramoyl-L-alanyl-gamma-D-glutamyl-L-lysine + D-Alanyl-D-alanine => UDPMurNAc(oyl-L-Ala-D-gamma-Glu-L-Lys-D-Ala-D-Ala). ATP + UDP-N-acetylmuramoyl-L-alanyl-gamma-D-glutamyl-L-lysine + D-Alanyl-D-alanine <=> ADP + Orthophosphate + UDPMurNAc(oyl-L-Ala-D-gamma-Glu-L-Lys-D-Ala-D-Ala) (R04573, EC 6.3.2.10). Catalysed by UDP-N-acetylmuramoyl-tripeptide--D-alanyl-D-alanine ligase: murF (LIL_12418).
- UDPMurNAc(oyl-L-Ala-D-gamma-Glu-L-Lys-D-Ala-D-Ala) + di-trans,poly-cis-Undecaprenyl phosphate => MurAc(oyl-L-Ala-D-gamma-Glu-L-Lys-D-Ala-D-Ala)-diphospho-undecaprenol. UDPMurNAc(oyl-L-Ala-D-gamma-Glu-L-Lys-D-Ala-D-Ala) + di-trans,poly-cis-Undecaprenyl phosphate <=> UMP + MurAc(oyl-L-Ala-D-gamma-Glu-L-Lys-D-Ala-D-Ala)-diphospho-undecaprenol (R05629, EC 2.7.8.13). Catalysed by phospho-N-acetylmuramoyl-pentapeptide-transferase: mraY (LIL_11989).
- MurAc(oyl-L-Ala-D-gamma-Glu-L-Lys-D-Ala-D-Ala)-diphospho-undecaprenol => Undecaprenyl-diphospho-N-acetylmuramoyl-(N-acetylglucosamine)-L-alanyl-gamma-D-glutamyl-L-lysyl-D-alanyl-D-alanine. MurAc(oyl-L-Ala-D-gamma-Glu-L-Lys-D-Ala-D-Ala)-diphospho-undecaprenol + UDP-N-acetyl-alpha-D-glucosamine <=> Undecaprenyl-diphospho-N-acetylmuramoyl-(N-acetylglucosamine)-L-alanyl-gamma-D-glutamyl-L-lysyl-D-alanyl-D-alanine + UDP (R05662, EC 2.4.1.227). Catalysed by UDP-N-acetylglucosamine--N-acetylmuramyl-(pentapeptide) pyrophosphoryl-undecaprenol N-acetylglucosamine transferase: murG (LIL_11987).
- UDP-N-acetylmuramoyl-L-alanyl-D-glutamate => UDP-N-acetylmuramoyl-L-alanyl-gamma-D-glutamyl-meso-2,6-diaminopimelate. ATP + UDP-N-acetylmuramoyl-L-alanyl-D-glutamate + meso-2,6-Diaminoheptanedioate <=> ADP + Orthophosphate + UDP-N-acetylmuramoyl-L-alanyl-gamma-D-glutamyl-meso-2,6-diaminopimelate (R02788, EC 6.3.2.13). Catalysed by UDP-N-acetylmuramoyl-L-alanyl-D-glutamate--2,6-diaminopimelate ligase: murE (LIL_11990).
- UDP-N-acetylmuramoyl-L-alanyl-gamma-D-glutamyl-meso-2,6-diaminopimelate + D-Alanyl-D-alanine => UDP-N-acetylmuramoyl-L-alanyl-D-glutamyl-6-carboxy-L-lysyl-D-alanyl-D-alanine. ATP + UDP-N-acetylmuramoyl-L-alanyl-gamma-D-glutamyl-meso-2,6-diaminopimelate + D-Alanyl-D-alanine <=> ADP + Orthophosphate + UDP-N-acetylmuramoyl-L-alanyl-D-glutamyl-6-carboxy-L-lysyl-D-alanyl-D-alanine (R04617, EC 6.3.2.10). Catalysed by UDP-N-acetylmuramoyl-tripeptide--D-alanyl-D-alanine ligase: murF.
- UDP-N-acetylmuramoyl-L-alanyl-D-glutamyl-6-carboxy-L-lysyl-D-alanyl-D-alanine + di-trans,poly-cis-Undecaprenyl phosphate => Undecaprenyl-diphospho-N-acetylmuramoyl-L-alanyl-D-glutamyl-meso-2,6-diaminopimeloyl-D-alanyl-D-alanine. UDP-N-acetylmuramoyl-L-alanyl-D-glutamyl-6-carboxy-L-lysyl-D-alanyl-D-alanine + di-trans,poly-cis-Undecaprenyl phosphate <=> UMP + Undecaprenyl-diphospho-N-acetylmuramoyl-L-alanyl-D-glutamyl-meso-2,6-diaminopimeloyl-D-alanyl-D-alanine (R05630, EC 2.7.8.13). Catalysed by phospho-N-acetylmuramoyl-pentapeptide-transferase: mraY.
- Undecaprenyl-diphospho-N-acetylmuramoyl-L-alanyl-D-glutamyl-meso-2,6-diaminopimeloyl-D-alanyl-D-alanine => Undecaprenyl-diphospho-N-acetylmuramoyl-(N-acetylglucosamine)-L-alanyl-D-glutamyl-meso-2,6-diaminopimeloyl-D-alanyl-D-alanine. Undecaprenyl-diphospho-N-acetylmuramoyl-L-alanyl-D-glutamyl-meso-2,6-diaminopimeloyl-D-alanyl-D-alanine + UDP-N-acetyl-alpha-D-glucosamine <=> Undecaprenyl-diphospho-N-acetylmuramoyl-(N-acetylglucosamine)-L-alanyl-D-glutamyl-meso-2,6-diaminopimeloyl-D-alanyl-D-alanine + UDP (R05032, EC 2.4.1.227). Catalysed by UDP-N-acetylglucosamine--N-acetylmuramyl-(pentapeptide) pyrophosphoryl-undecaprenol N-acetylglucosamine transferase: murG.
- UDP-N-acetyl-3-(1-carboxyvinyl)-D-glucosamine => UDP-N-acetylmuramate. UDP-N-acetylmuramate + NADP+ <=> UDP-N-acetyl-3-(1-carboxyvinyl)-D-glucosamine + NADPH + H+ (R03192, EC 1.3.1.98). Catalysed by UDP-N-acetylmuramate dehydrogenase: murB.
- D-Alanine <=> D-Alanyl-D-alanine. ATP + 2 D-Alanine <=> ADP + Orthophosphate + D-Alanyl-D-alanine (R01150, EC 6.3.2.4). Catalysed by D-alanine-D-alanine ligase: LIL_11428, ddlA (LIL_11978).
- trans,trans-Farnesyl diphosphate => di-trans,poly-cis-Undecaprenyl diphosphate. trans,trans-Farnesyl diphosphate + 8 Isopentenyl diphosphate <=> di-trans,poly-cis-Undecaprenyl diphosphate + 8 Diphosphate (R06447, EC 2.5.1.31). Catalysed by undecaprenyl diphosphate synthase: uppS (LIL_10938).
- di-trans,poly-cis-Undecaprenyl diphosphate => di-trans,poly-cis-Undecaprenyl phosphate. di-trans,poly-cis-Undecaprenyl diphosphate + H2O <=> di-trans,poly-cis-Undecaprenyl phosphate + Orthophosphate (R05627, EC 3.6.1.27). Catalysed by undecaprenyl-diphosphatase: bacA (LIL_11580).

[Other genes on the map]
- mrcA4 (LIL_11145): membrane carboxypeptidase/penicillin-binding protein [K05366; EC 2.4.99.28, 3.4.16.4]
- mrcA3 (LIL_10993): membrane carboxypeptidase/penicillin-binding protein [K05366; EC 2.4.99.28, 3.4.16.4]
- mrcA2 (LIL_10970): membrane carboxypeptidase/penicillin-binding protein [K05366; EC 2.4.99.28, 3.4.16.4]
- pbpC (LIL_11862): penicillin binding protein [K05367; EC 2.4.99.28]
- ftsI2 (LIL_11387): transpeptidase/penicillin binding protein [K05515; EC 3.4.16.4]
